# Biosynthesis of amino acids - Flavobacterium oreochromis
KEGG pathway foe01230
Organism: Flavobacterium oreochromis (Prokaryotes > Bacteria > Bacteroidota > Flavobacterium)
The steps and any description are KEGG's general ones. This genome's genes are matched to them by orthology.
Class: Pathway map

Tryptophan biosynthesis, chorismate => tryptophan (module M00023, complete in this genome):
(1) Chorismate => Anthranilate. Chorismate + Ammonia <=> Anthranilate + Pyruvate + H2O (R00985, EC 4.1.3.27). Catalysed by anthranilate synthase component I: JJC03_16230; anthranilate synthase component II: JJC03_16235. Alternatively: Chorismate + L-Glutamine <=> Anthranilate + Pyruvate + L-Glutamate (R00986, EC 4.1.3.27). Catalysed by anthranilate synthase component I: JJC03_16230; anthranilate synthase component II: JJC03_16235.
(2) Anthranilate => N-(5-Phospho-D-ribosyl)anthranilate. N-(5-Phospho-D-ribosyl)anthranilate + Diphosphate <=> Anthranilate + 5-Phospho-alpha-D-ribose 1-diphosphate (R01073, EC 2.4.2.18). Catalysed by anthranilate phosphoribosyltransferase: trpD (JJC03_16240).
(3) N-(5-Phospho-D-ribosyl)anthranilate <=> 1-(2-Carboxyphenylamino)-1-deoxy-D-ribulose 5-phosphate (R03509, EC 5.3.1.24). Catalysed by phosphoribosylanthranilate isomerase: JJC03_16250.
(4) 1-(2-Carboxyphenylamino)-1-deoxy-D-ribulose 5-phosphate => Indoleglycerol phosphate. 1-(2-Carboxyphenylamino)-1-deoxy-D-ribulose 5-phosphate <=> Indoleglycerol phosphate + CO2 + H2O (R03508, EC 4.1.1.48). Catalysed by indole-3-glycerol phosphate synthase: trpC (JJC03_16245).
(5) Indoleglycerol phosphate => L-Tryptophan. L-Serine + Indoleglycerol phosphate <=> L-Tryptophan + D-Glyceraldehyde 3-phosphate + H2O (R02722, EC 4.2.1.20). Catalysed by tryptophan synthase alpha chain: JJC03_16260; tryptophan synthase beta chain: trpB (JJC03_16255).

Pentose phosphate pathway, non-oxidative phase, fructose-6P => ribose-5P (module M00007, complete in this genome):
(1) D-Fructose 6-phosphate + D-Glyceraldehyde 3-phosphate <=> D-Erythrose 4-phosphate + D-Xylulose 5-phosphate (R01067, EC 2.2.1.1). Catalysed by transketolase: JJC03_11605.
(2) D-Erythrose 4-phosphate + D-Fructose 6-phosphate <=> Sedoheptulose 7-phosphate + D-Glyceraldehyde 3-phosphate. Sedoheptulose 7-phosphate + D-Glyceraldehyde 3-phosphate <=> D-Erythrose 4-phosphate + D-Fructose 6-phosphate (R08575, EC 2.2.1.2). Catalysed by transaldolase: fsa (JJC03_16770).
(3) Sedoheptulose 7-phosphate + D-Glyceraldehyde 3-phosphate <=> D-Ribose 5-phosphate + D-Xylulose 5-phosphate (R01641, EC 2.2.1.1). Catalysed by transketolase: JJC03_11605.
(4) D-Xylulose 5-phosphate <=> D-Ribulose 5-phosphate. D-Ribulose 5-phosphate <=> D-Xylulose 5-phosphate (R01529, EC 5.1.3.1). Catalysed by ribulose-phosphate 3-epimerase: JJC03_14865.
(5) D-Ribulose 5-phosphate <=> D-Ribose 5-phosphate. D-Ribose 5-phosphate <=> D-Ribulose 5-phosphate (R01056, EC 5.3.1.6). Catalysed by ribose 5-phosphate isomerase B: JJC03_05285.

Methionine biosynthesis, aspartate => homoserine => methionine (module M00017, partly present):
(1) L-Aspartate => 4-Phospho-L-aspartate. ATP + L-Aspartate <=> ADP + 4-Phospho-L-aspartate (R00480, EC 2.7.2.4). Catalysed by aspartate kinase: JJC03_02635; bifunctional aspartokinase / homoserine dehydrogenase 1: thrA (JJC03_01985).
(2) 4-Phospho-L-aspartate => L-Aspartate 4-semialdehyde. L-Aspartate 4-semialdehyde + Orthophosphate + NADP+ <=> 4-Phospho-L-aspartate + NADPH + H+ (R02291, EC 1.2.1.11). Catalysed by aspartate-semialdehyde dehydrogenase: JJC03_14315.
(3) L-Aspartate 4-semialdehyde => L-Homoserine. L-Homoserine + NAD+ <=> L-Aspartate 4-semialdehyde + NADH + H+ (R01773, EC 1.1.1.3). Catalysed by bifunctional aspartokinase / homoserine dehydrogenase 1: thrA. Alternatively: L-Homoserine + NADP+ <=> L-Aspartate 4-semialdehyde + NADPH + H+ (R01775, EC 1.1.1.3). Catalysed by bifunctional aspartokinase / homoserine dehydrogenase 1: thrA.
(4) L-Homoserine => O-Succinyl-L-homoserine. Reaction R01777. No gene is listed for this step.
(5) O-Succinyl-L-homoserine => L-Cystathionine. O-Succinyl-L-homoserine + L-Cysteine <=> L-Cystathionine + Succinate (R03260, EC 2.5.1.48). Catalysed by cystathionine gamma-synthase: JJC03_02090.
(6) From the product of step 3: L-Homoserine => O-Phospho-L-homoserine. ATP + L-Homoserine <=> ADP + O-Phospho-L-homoserine (R01771, EC 2.7.1.39). Catalysed by homoserine kinase: JJC03_16885.
(7) O-Phospho-L-homoserine => L-Cystathionine. Reaction R13363. No gene is listed for this step.
(8) L-Cystathionine => L-Homocysteine. L-Cystathionine + H2O <=> L-Homocysteine + Ammonia + Pyruvate (R01286, EC 4.4.1.13). Catalysed by cysteine-S-conjugate beta-lyase: JJC03_02100.
(9) L-Homocysteine => L-Methionine. 5-Methyltetrahydrofolate + L-Homocysteine <=> Tetrahydrofolate + L-Methionine (R00946, EC 2.1.1.13). Catalysed by 5-methyltetrahydrofolate--homocysteine methyltransferase: JJC03_01970.

Histidine biosynthesis, PRPP => histidine (module M00026, partly present):
(1) 5-Phospho-alpha-D-ribose 1-diphosphate => 1-(5-Phospho-D-ribosyl)-ATP. Reaction R01071. No gene is listed for this step.
(2) 1-(5-Phospho-D-ribosyl)-ATP => Phosphoribosyl-AMP. 1-(5-Phospho-D-ribosyl)-ATP + H2O <=> Phosphoribosyl-AMP + Diphosphate (R04035, EC 3.6.1.31). Catalysed by phosphoribosyl-AMP cyclohydrolase / phosphoribosyl-ATP pyrophosphohydrolase: JJC03_13475.
(3) Phosphoribosyl-AMP => 5-(5-Phospho-D-ribosylaminoformimino)-1-(5-phosphoribosyl)-imidazole-4-carboxamide. Phosphoribosyl-AMP + H2O <=> 5-(5-Phospho-D-ribosylaminoformimino)-1-(5-phosphoribosyl)-imidazole-4-carboxamide (R04037, EC 3.5.4.19). Catalysed by phosphoribosyl-AMP cyclohydrolase / phosphoribosyl-ATP pyrophosphohydrolase: JJC03_13475.
(4) 5-(5-Phospho-D-ribosylaminoformimino)-1-(5-phosphoribosyl)-imidazole-4-carboxamide <=> N-(5'-Phospho-D-1'-ribulosylformimino)-5-amino-1-(5''-phospho-D-ribosyl)-4-imidazolecarboxamide (R04640, EC 5.3.1.16). Catalysed by phosphoribosylformimino-5-aminoimidazole carboxamide ribotide isomerase: hisA (JJC03_13465).
(5) N-(5'-Phospho-D-1'-ribulosylformimino)-5-amino-1-(5''-phospho-D-ribosyl)-4-imidazolecarboxamide => D-erythro-1-(Imidazol-4-yl)glycerol 3-phosphate. N-(5'-Phospho-D-1'-ribulosylformimino)-5-amino-1-(5''-phospho-D-ribosyl)-4-imidazolecarboxamide + L-Glutamine <=> D-erythro-1-(Imidazol-4-yl)glycerol 3-phosphate + 1-(5'-Phosphoribosyl)-5-amino-4-imidazolecarboxamide + L-Glutamate (R04558, EC 4.3.2.10). Catalysed by imidazole glycerol-phosphate synthase subunit HisF: hisF (JJC03_13470); imidazole glycerol-phosphate synthase subunit HisH: hisH (JJC03_13460).
(6) D-erythro-1-(Imidazol-4-yl)glycerol 3-phosphate => 3-(Imidazol-4-yl)-2-oxopropyl phosphate. D-erythro-1-(Imidazol-4-yl)glycerol 3-phosphate <=> 3-(Imidazol-4-yl)-2-oxopropyl phosphate + H2O (R03457, EC 4.2.1.19). Catalysed by imidazoleglycerol-phosphate dehydratase / histidinol-phosphatase: hisB (JJC03_13455).
(7) 3-(Imidazol-4-yl)-2-oxopropyl phosphate => L-Histidinol phosphate. L-Histidinol phosphate + 2-Oxoglutarate <=> 3-(Imidazol-4-yl)-2-oxopropyl phosphate + L-Glutamate (R03243, EC 2.6.1.9). Catalysed by histidinol-phosphate aminotransferase: hisC (JJC03_13450).
(8) L-Histidinol phosphate => L-Histidinol. L-Histidinol phosphate + H2O <=> L-Histidinol + Orthophosphate (R03013, EC 3.1.3.15). Catalysed by imidazoleglycerol-phosphate dehydratase / histidinol-phosphatase: hisB.
(9) L-Histidinol => L-Histidinal. Reaction R03012. No gene is listed for this step.
(10) L-Histidinal => L-Histidine. Reaction R01163. No gene is listed for this step.

Valine/isoleucine biosynthesis, pyruvate => valine / 2-oxobutanoate => isoleucine (module M00019, partly present):
(1) Pyruvate => (S)-2-Acetolactate. (S)-2-Acetolactate + CO2 <=> 2 Pyruvate (R00226, EC 2.2.1.6). Catalysed by acetolactate synthase I/II/III large subunit: ilvB (JJC03_08230); acetolactate synthase I/III small subunit: ilvN (JJC03_08235).
(2) (S)-2-Acetolactate => 3-Hydroxy-3-methyl-2-oxobutanoic acid. Reaction R05071. No gene is listed for this step.
(3) 3-Hydroxy-3-methyl-2-oxobutanoic acid => (R)-2,3-Dihydroxy-3-methylbutanoate. Reaction R04440. No gene is listed for this step.
(4) (R)-2,3-Dihydroxy-3-methylbutanoate => 3-Methyl-2-oxobutanoic acid. (R)-2,3-Dihydroxy-3-methylbutanoate <=> 3-Methyl-2-oxobutanoic acid + H2O (R04441, EC 4.2.1.9). Catalysed by dihydroxy-acid dehydratase: ilvD (JJC03_08225).
(5) 3-Methyl-2-oxobutanoic acid <=> L-Valine. L-Valine + 2-Oxoglutarate <=> 3-Methyl-2-oxobutanoic acid + L-Glutamate (R01214, EC 2.6.1.42). Catalysed by branched-chain amino acid aminotransferase: JJC03_09070, JJC03_11465.
(6) New starting compound: 2-Oxobutanoate => (S)-2-Aceto-2-hydroxybutanoate. Pyruvate + 2-Oxobutanoate <=> (S)-2-Aceto-2-hydroxybutanoate + CO2 (R08648, EC 2.2.1.6). Catalysed by acetolactate synthase I/II/III large subunit: ilvB; acetolactate synthase I/III small subunit: ilvN.
(7) (S)-2-Aceto-2-hydroxybutanoate => (R)-3-Hydroxy-3-methyl-2-oxopentanoate. Reaction R05069. No gene is listed for this step.
(8) (R)-3-Hydroxy-3-methyl-2-oxopentanoate => (R)-2,3-Dihydroxy-3-methylpentanoate. Reaction R05068. No gene is listed for this step.
(9) (R)-2,3-Dihydroxy-3-methylpentanoate => (S)-3-Methyl-2-oxopentanoic acid. (R)-2,3-Dihydroxy-3-methylpentanoate <=> (S)-3-Methyl-2-oxopentanoic acid + H2O (R05070, EC 4.2.1.9). Catalysed by dihydroxy-acid dehydratase: ilvD.
(10) (S)-3-Methyl-2-oxopentanoic acid <=> L-Isoleucine. L-Isoleucine + 2-Oxoglutarate <=> (S)-3-Methyl-2-oxopentanoic acid + L-Glutamate (R02199, EC 2.6.1.42). Catalysed by branched-chain amino acid aminotransferase: JJC03_09070, JJC03_11465.

Lysine biosynthesis, DAP aminotransferase pathway, aspartate => lysine (module M00527, partly present):
(1) L-Aspartate => 4-Phospho-L-aspartate. Reaction R00480 (JJC03_02635, thrA), as in step 1 of module M00017.
(2) 4-Phospho-L-aspartate => L-Aspartate 4-semialdehyde. Reaction R02291 (JJC03_14315), as in step 2 of module M00017.
(3) L-Aspartate 4-semialdehyde => (2S,4S)-4-Hydroxy-2,3,4,5-tetrahydrodipicolinate. Reaction R10147. No gene is listed for this step.
(4) (2S,4S)-4-Hydroxy-2,3,4,5-tetrahydrodipicolinate => 2,3,4,5-Tetrahydrodipicolinate. 2,3,4,5-Tetrahydrodipicolinate + NAD+ + H2O <=> (2S,4S)-4-Hydroxy-2,3,4,5-tetrahydrodipicolinate + NADH + H+ (R04198, EC 1.17.1.8). Catalysed by 4-hydroxy-tetrahydrodipicolinate reductase: dapB (JJC03_10460). Alternatively: 2,3,4,5-Tetrahydrodipicolinate + NADP+ + H2O <=> (2S,4S)-4-Hydroxy-2,3,4,5-tetrahydrodipicolinate + NADPH + H+ (R04199, EC 1.17.1.8). Catalysed by 4-hydroxy-tetrahydrodipicolinate reductase: dapB.
(5) 2,3,4,5-Tetrahydrodipicolinate => LL-2,6-Diaminoheptanedioate. Reaction R07613. No gene is listed for this step.
(6) LL-2,6-Diaminoheptanedioate <=> meso-2,6-Diaminoheptanedioate (R02735, EC 5.1.1.7). Catalysed by diaminopimelate epimerase: JJC03_08930.
(7) meso-2,6-Diaminoheptanedioate => L-Lysine. Reaction R00451. No gene is listed for this step.

Glycolysis, core module involving three-carbon compounds (module M00002, partly present):
(1) Glycerone phosphate <=> D-Glyceraldehyde 3-phosphate. D-Glyceraldehyde 3-phosphate <=> Glycerone phosphate (R01015, EC 5.3.1.1). Catalysed by triosephosphate isomerase (TIM): JJC03_12020.
(2) D-Glyceraldehyde 3-phosphate <=> 3-Phospho-D-glyceroyl phosphate. D-Glyceraldehyde 3-phosphate + Orthophosphate + NAD+ <=> 3-Phospho-D-glyceroyl phosphate + NADH + H+ (R01061, EC 1.2.1.12). Catalysed by glyceraldehyde 3-phosphate dehydrogenase (phosphorylating): JJC03_08920, gap (JJC03_16185).
(3) 3-Phospho-D-glyceroyl phosphate <=> 3-Phospho-D-glycerate. ATP + 3-Phospho-D-glycerate <=> ADP + 3-Phospho-D-glyceroyl phosphate (R01512, EC 2.7.2.3). Catalysed by phosphoglycerate kinase: JJC03_05140.
(4) 3-Phospho-D-glycerate <=> 2-Phospho-D-glycerate. 2-Phospho-D-glycerate <=> 3-Phospho-D-glycerate (R01518, EC 5.4.2.12). Catalysed by 2,3-bisphosphoglycerate-independent phosphoglycerate mutase: JJC03_07675.
(5) 2-Phospho-D-glycerate <=> Phosphoenolpyruvate. 2-Phospho-D-glycerate <=> Phosphoenolpyruvate + H2O (R00658, EC 4.2.1.11). Catalysed by enolase 1/2/3: eno (JJC03_00680).
(6) Phosphoenolpyruvate => Pyruvate. Reaction R00200. No gene is listed for this step.

Ornithine biosynthesis, glutamate => ornithine (module M00028, partly present):
(1) L-Glutamate => N-Acetyl-L-glutamate. Reaction R00259. No gene is listed for this step.
(2) N-Acetyl-L-glutamate => N-Acetyl-L-glutamate 5-phosphate. ATP + N-Acetyl-L-glutamate <=> ADP + N-Acetyl-L-glutamate 5-phosphate (R02649, EC 2.7.2.8). Catalysed by acetylglutamate kinase: argB (JJC03_05380).
(3) N-Acetyl-L-glutamate 5-phosphate => N-Acetyl-L-glutamate 5-semialdehyde. N-Acetyl-L-glutamate 5-semialdehyde + Orthophosphate + NADP+ <=> N-Acetyl-L-glutamate 5-phosphate + NADPH + H+ (R03443, EC 1.2.1.38). Catalysed by N-acetyl-gamma-glutamyl-phosphate reductase: JJC03_05365.
(4) N-Acetyl-L-glutamate 5-semialdehyde => N-Acetylornithine. Reaction R02283. No gene is listed for this step.
(5) N-Acetylornithine => L-Ornithine. N-Acetylornithine + H2O <=> Acetate + L-Ornithine (R00669, EC 3.5.1.16). Catalysed by acetylornithine deacetylase: JJC03_05385.

Isoleucine biosynthesis, pyruvate => 2-oxobutanoate (module M00535, partly present):
(1) Pyruvate => (R)-2-Methylmalate. Reaction R07399. No gene is listed for this step.
(2) (R)-2-Methylmalate => 2-Methylmaleate. (R)-2-Methylmalate <=> 2-Methylmaleate + H2O (R03896, EC 4.2.1.35). Catalysed by 3-isopropylmalate/(R)-2-methylmalate dehydratase large subunit: leuC (JJC03_08390); 3-isopropylmalate/(R)-2-methylmalate dehydratase small subunit: leuD (JJC03_08385).
(3) 2-Methylmaleate => D-erythro-3-Methylmalate. 2-Methylmaleate + H2O <=> D-erythro-3-Methylmalate (R03898, EC 4.2.1.35). Catalysed by 3-isopropylmalate/(R)-2-methylmalate dehydratase large subunit: leuC; 3-isopropylmalate/(R)-2-methylmalate dehydratase small subunit: leuD.
(4) D-erythro-3-Methylmalate => 2-Oxobutanoate. 2-Oxobutanoate + CO2 + NADH + H+ <=> D-erythro-3-Methylmalate + NAD+ (R00994, EC 1.1.1.85). Catalysed by 3-isopropylmalate dehydrogenase: leuB (JJC03_08380).

Citrate cycle, first carbon oxidation, oxaloacetate => 2-oxoglutarate (module M00010, partly present):
(1) Oxaloacetate + Acetyl-CoA => Citrate. Citrate + CoA <=> Acetyl-CoA + H2O + Oxaloacetate (R00351, EC 2.3.3.1). Catalysed by citrate synthase: JJC03_00675.
(2) Citrate => Isocitrate. Reaction R01325 then R01900 or R01324. No gene is listed for this step.
(3) Isocitrate => 2-Oxoglutarate. Isocitrate + NADP+ <=> Oxalosuccinate + NADPH + H+ (R01899, EC 1.1.1.42). Catalysed by isocitrate dehydrogenase: JJC03_10285. Then: Oxalosuccinate <=> 2-Oxoglutarate + CO2 (R00268, EC 1.1.1.42). Catalysed by isocitrate dehydrogenase: JJC03_10285. Alternatively: Isocitrate + NADP+ <=> 2-Oxoglutarate + CO2 + NADPH + H+ (R00267, EC 1.1.1.42). Catalysed by isocitrate dehydrogenase: JJC03_10285.

Further reactions:
N-Acetyl-L-citrulline => L-Citrulline. N-Acetyl-L-citrulline + H2O <=> Acetate + L-Citrulline (R09107, EC 3.5.1.16). Catalysed by acetylornithine deacetylase: JJC03_05385.
L-Citrulline + L-Aspartate => N-(L-Arginino)succinate. ATP + L-Citrulline + L-Aspartate <=> AMP + Diphosphate + N-(L-Arginino)succinate (R01954, EC 6.3.4.5). Catalysed by argininosuccinate synthase: JJC03_05360.
2-Dehydro-3-deoxy-D-arabino-heptonate 7-phosphate => 3-Dehydroquinate. 2-Dehydro-3-deoxy-D-arabino-heptonate 7-phosphate <=> 3-Dehydroquinate + Orthophosphate (R03083, EC 4.2.3.4). Catalysed by 3-dehydroquinate synthase: aroB (JJC03_11345).
3-Dehydroquinate => 3-Dehydroshikimate. 3-Dehydroquinate <=> 3-Dehydroshikimate + H2O (R03084, EC 4.2.1.10). Catalysed by 3-dehydroquinate dehydratase II: aroQ (JJC03_09020).
5-O-(1-Carboxyvinyl)-3-phosphoshikimate => Chorismate. 5-O-(1-Carboxyvinyl)-3-phosphoshikimate <=> Chorismate + Orthophosphate (R01714, EC 4.2.3.5). Catalysed by chorismate synthase: aroC (JJC03_13405).
L-Threonine => 2-Oxobutanoate. L-Threonine <=> 2-Oxobutanoate + Ammonia (R00996, EC 4.3.1.19). Catalysed by threonine dehydratase: ilvA (JJC03_08245).
L-Arginine => L-Ornithine + Urea. L-Arginine + H2O <=> L-Ornithine + Urea (R00551, EC 3.5.3.1). Catalysed by arginase: JJC03_00670.
D-Fructose 1,6-bisphosphate <=> D-Glyceraldehyde 3-phosphate. D-Fructose 1,6-bisphosphate <=> Glycerone phosphate + D-Glyceraldehyde 3-phosphate (R01068, EC 4.1.2.13). Catalysed by fructose-bisphosphate aldolase, class II: fbaA (JJC03_02210).
3-Phospho-D-glycerate <=> 3-Phosphonooxypyruvate. 3-Phospho-D-glycerate + NAD+ <=> 3-Phosphonooxypyruvate + NADH + H+ (R01513, EC 1.1.1.95). Catalysed by D-3-phosphoglycerate dehydrogenase / 2-oxoglutarate reductase: serA (JJC03_01325), JJC03_04010, JJC03_15330.
Prephenate => Phenylpyruvate. Prephenate <=> Phenylpyruvate + H2O + CO2 (R01373, EC 4.2.1.51). Catalysed by prephenate dehydratase: JJC03_07760.
Phenylpyruvate => L-Phenylalanine. L-Phenylalanine + 2-Oxoglutarate <=> Phenylpyruvate + L-Glutamate (R00694, EC 2.6.1.1, 2.6.1.9). Catalysed by aspartate aminotransferase: JJC03_07230, JJC03_15290; histidinol-phosphate aminotransferase: hisC.
3-(4-Hydroxyphenyl)pyruvate => L-Tyrosine. L-Tyrosine + 2-Oxoglutarate <=> 3-(4-Hydroxyphenyl)pyruvate + L-Glutamate (R00734, EC 2.6.1.1, 2.6.1.9). Catalysed by aspartate aminotransferase: JJC03_07230, JJC03_15290; histidinol-phosphate aminotransferase: hisC.
L-Arogenate => L-Phenylalanine. L-Arogenate <=> L-Phenylalanine + H2O + CO2 (R00691, EC 4.2.1.51). Catalysed by prephenate dehydratase: JJC03_07760.
L-Serine => O-Acetyl-L-serine. L-Serine + Acetyl-CoA <=> O-Acetyl-L-serine + CoA (R00586, EC 2.3.1.30). Catalysed by serine O-acetyltransferase: JJC03_00435, JJC03_02030.
L-Serine + L-Homocysteine => L-Cystathionine. L-Serine + L-Homocysteine <=> L-Cystathionine + H2O (R01290, EC 4.2.1.22). Catalysed by cystathionine beta-synthase: JJC03_08690, JJC03_14210.
D-Ribose 5-phosphate => 5-Phospho-alpha-D-ribose 1-diphosphate. ATP + D-Ribose 5-phosphate <=> AMP + 5-Phospho-alpha-D-ribose 1-diphosphate (R01049, EC 2.7.6.1). Catalysed by ribose-phosphate pyrophosphokinase: JJC03_03220.
3-Methyl-2-oxobutanoic acid => alpha-Isopropylmalate. alpha-Isopropylmalate + CoA <=> Acetyl-CoA + 3-Methyl-2-oxobutanoic acid + H2O (R01213, EC 2.3.3.13). Catalysed by 2-isopropylmalate synthase: JJC03_08395.
alpha-Isopropylmalate => (2R,3S)-3-Isopropylmalate. (2R,3S)-3-Isopropylmalate <=> alpha-Isopropylmalate (R10170, EC 4.2.1.33). Catalysed by 3-isopropylmalate/(R)-2-methylmalate dehydratase large subunit: leuC; 3-isopropylmalate/(R)-2-methylmalate dehydratase small subunit: leuD.
(2R,3S)-3-Isopropylmalate => 4-Methyl-2-oxopentanoate. (2R,3S)-3-Isopropylmalate + NAD+ <=> 4-Methyl-2-oxopentanoate + CO2 + NADH + H+ (R10052, EC 1.1.1.85). Catalysed by 3-isopropylmalate dehydrogenase: leuB.
L-Aspartate <=> Oxaloacetate. L-Aspartate + 2-Oxoglutarate <=> Oxaloacetate + L-Glutamate (R00355, EC 2.6.1.1). Catalysed by aspartate aminotransferase: JJC03_07230, JJC03_15290.
L-Aspartate => L-Asparagine. ATP + L-Aspartate + L-Glutamine + H2O <=> AMP + Diphosphate + L-Asparagine + L-Glutamate (R00578, EC 6.3.5.4). Catalysed by asparagine synthase (glutamine-hydrolysing): asnB (JJC03_12620).
L-Threonine <=> Glycine. L-Threonine <=> Glycine + Acetaldehyde (R00751, EC 4.1.2.48). Catalysed by threonine aldolase: JJC03_16300.
Glycine <=> L-Serine. 5,10-Methylenetetrahydrofolate + Glycine + H2O <=> Tetrahydrofolate + L-Serine (R00945, EC 2.1.2.1). Catalysed by glycine hydroxymethyltransferase: JJC03_13400.
L-Serine => Pyruvate. L-Serine <=> Pyruvate + Ammonia (R00220, EC 4.3.1.17, 4.3.1.19). Catalysed by L-serine dehydratase: JJC03_14155; threonine dehydratase: ilvA.
L-Leucine <=> 4-Methyl-2-oxopentanoate. L-Leucine + 2-Oxoglutarate <=> 4-Methyl-2-oxopentanoate + L-Glutamate (R01090, EC 2.6.1.42). Catalysed by branched-chain amino acid aminotransferase: JJC03_09070, JJC03_11465.

Modules complete in this genome:
Tryptophan biosynthesis, chorismate => tryptophan (M00023)
PRPP biosynthesis, ribose-5P => PRPP (M00005)
Pentose phosphate pathway, non-oxidative phase, fructose-6P => ribose-5P (M00007)
Leucine biosynthesis, 2-oxoisovalerate => 2-oxoisocaproate (M00432)
